Path2Models BMID000000140279: Butirosin and neomycin biosynthesis
Organism: Mycobacterium bovis BCG str. Mexico
1 reaction and 1 gene.
The model assigns no subsystems; reactions are grouped by the KEGG pathway of their KEGG reaction, so a group may be only a fragment of its pathway. Arrows are two-way because the pipeline did not curate directions.

1. ATP:D-glucose 6-phosphotransferase (MNXR2720_i), EC 2.7.1.1, 2.7.1.2
   H(+) + beta-D-glucose 6-phosphate(2-) + ADP <=> ATP + D-glucopyranose  (intracellular)
   Genes: BCGMEX_0670
   KEGG R00299